Lipoic acid metabolism - Zymomonas mobilis subsp. mobilis ATCC 10988
KEGG pathway zmm00785
Organism: Zymomonas mobilis subsp. mobilis ATCC 10988 (Prokaryotes > Bacteria > Alphaproteobacteria > Zymomonas)
Genes are placed on KEGG's reference pathway by orthology. The organism may not use every step.
Class: Metabolism > Metabolism of cofactors and vitamins

[Pyruvate oxidation, pyruvate => acetyl-CoA (module M00307, complete in this genome)]
(1) Pyruvate + Thiamin diphosphate => 2-(alpha-Hydroxyethyl)thiamine diphosphate. Pyruvate + Thiamin diphosphate <=> 2-(alpha-Hydroxyethyl)thiamine diphosphate + CO2 (R00014, EC 1.2.4.1). Catalysed by pyruvate dehydrogenase E1 component subunit alpha: Zmob_1532; pyruvate dehydrogenase E1 component subunit beta: Zmob_1533.
(2) 2-(alpha-Hydroxyethyl)thiamine diphosphate + Enzyme N6-(lipoyl)lysine <=> [Dihydrolipoyllysine-residue acetyltransferase] S-acetyldihydrolipoyllysine + Thiamin diphosphate (R03270, EC 1.2.4.1). Catalysed by pyruvate dehydrogenase E1 component subunit alpha: Zmob_1532; pyruvate dehydrogenase E1 component subunit beta: Zmob_1533.
(3) [Dihydrolipoyllysine-residue acetyltransferase] S-acetyldihydrolipoyllysine => Acetyl-CoA + Enzyme N6-(dihydrolipoyl)lysine. Acetyl-CoA + Enzyme N6-(dihydrolipoyl)lysine <=> CoA + [Dihydrolipoyllysine-residue acetyltransferase] S-acetyldihydrolipoyllysine (R02569, EC 2.3.1.12). Catalysed by pyruvate dehydrogenase E2 component (dihydrolipoyllysine-residue acetyltransferase): Zmob_1035.
  Alternative to steps 1-3: Pyruvate => Acetyl-CoA. Pyruvate + CoA + NAD+ <=> Acetyl-CoA + CO2 + NADH + H+ (R00209, EC 1.2.1.104). Catalysed by pyruvate dehydrogenase E1 component subunit alpha: Zmob_1532; pyruvate dehydrogenase E1 component subunit beta: Zmob_1533; dihydrolipoyl dehydrogenase: Zmob_1037; pyruvate dehydrogenase E2 component (dihydrolipoyllysine-residue acetyltransferase): Zmob_1035.
(4) Enzyme N6-(dihydrolipoyl)lysine <=> Enzyme N6-(lipoyl)lysine. Enzyme N6-(dihydrolipoyl)lysine + NAD+ <=> Enzyme N6-(lipoyl)lysine + NADH + H+ (R07618, EC 1.8.1.4). Catalysed by dihydrolipoyl dehydrogenase: Zmob_1037.

[Lipoic acid biosynthesis, plants and bacteria, octanoyl-ACP => dihydrolipoyl-E2/H (module M00881, complete in this genome)]
(1) Octanoyl-[acp] => [Lipoyl-carrier protein E2]-N6-octanoyl-L-lysine. Octanoyl-[acp] + Lipoyl-carrier protein E2 <=> [Lipoyl-carrier protein E2]-N6-octanoyl-L-lysine + Acyl-carrier protein (R12427, EC 2.3.1.181). Catalysed by lipoyl(octanoyl) transferase: Zmob_0047.
(2) [Lipoyl-carrier protein E2]-N6-octanoyl-L-lysine => Enzyme N6-(dihydrolipoyl)lysine. [Lipoyl-carrier protein E2]-N6-octanoyl-L-lysine + [Fe-S] cluster scaffold protein carrying a [4Fe-4S]2+ cluster + 2 S-Adenosyl-L-methionine + 2 Reduced [2Fe-2S] ferredoxin + 8 H+ <=> Enzyme N6-(dihydrolipoyl)lysine + [Fe-S] cluster scaffold protein + 2 Hydrogen sulfide + 4 Fe2+ + 2 L-Methionine + 2 5'-Deoxyadenosine + 2 Oxidized [2Fe-2S] ferredoxin (R12423, EC 2.8.1.8). Catalysed by lipoyl synthase: Zmob_0195.
(3) From the substrate of step 1: Octanoyl-[acp] => [Glycine cleavage system H]-N6-octanoyl-L-lysine. Octanoyl-[acp] + Glycine cleavage system H <=> [Glycine cleavage system H]-N6-octanoyl-L-lysine + Acyl-carrier protein (R12428, EC 2.3.1.181). Catalysed by lipoyl(octanoyl) transferase: Zmob_0047.
(4) [Glycine cleavage system H]-N6-octanoyl-L-lysine => Dihydrolipoylprotein. [Glycine cleavage system H]-N6-octanoyl-L-lysine + [Fe-S] cluster scaffold protein carrying a [4Fe-4S]2+ cluster + 2 S-Adenosyl-L-methionine + 2 Reduced [2Fe-2S] ferredoxin + 8 H+ <=> Dihydrolipoylprotein + [Fe-S] cluster scaffold protein + 2 Hydrogen sulfide + 4 Fe2+ + 2 L-Methionine + 2 5'-Deoxyadenosine + 2 Oxidized [2Fe-2S] ferredoxin (R12424, EC 2.8.1.8). Catalysed by lipoyl synthase: Zmob_0195.

[Further reactions]
  Dihydrolipoylprotein <=> Lipoylprotein. Dihydrolipoylprotein + NAD+ <=> Lipoylprotein + NADH + H+ (R03815, EC 1.8.1.4). Catalysed by dihydrolipoyl dehydrogenase: Zmob_1037.

[Modules complete in this genome]
  Pyruvate oxidation, pyruvate => acetyl-CoA (M00307)
  Lipoic acid biosynthesis, plants and bacteria, octanoyl-ACP => dihydrolipoyl-E2/H (M00881)
